Pathway: Terpenoid backbone biosynthesis - Cellulomonas sp. C5510
KEGG pathway celc00900
Organism: Cellulomonas sp. C5510 (Prokaryotes > Bacteria > Actinomycetota > Cellulomonas)
Derived from the reference map by orthology, which does not show that the pathway is active here.
Class: Metabolism > Metabolism of terpenoids and polyketides

Terpenoids, also known as isoprenoids, are a large class of natural products consisting of isoprene (C5) units. There are two biosynthetic pathways, the mevalonate pathway and the non-mevalonate pathway or the MEP/DOXP pathway, for the terpenoid building blocks: isopentenyl diphosphate (IPP) and dimethylallyl diphosphate (DMAPP). The action of prenyltransferases then generates higher-order building blocks: geranyl diphosphate (GPP), farsenyl diphosphate (FPP), and geranylgeranyl diphosphate (GGPP), which are the precursors of monoterpenoids (C10), sesquiterpenoids (C15), and diterpenoids (C20), respectively. Condensation of these building blocks gives rise to the precursors of sterols (C30) and carotenoids (C40). The MEP/DOXP pathway is absent in higher animals and fungi, but in green plants the MEP/DOXP and mevalonate pathways co-exist in separate cellular compartments. The MEP/DOXP pathway, operating in the plastids, is responsible for the formation of essential oil monoterpenes and linalyl acetate, some sesquiterpenes, diterpenes, and carotenoids and phytol. The mevalonate pathway, operating in the cytosol, gives rise to triterpenes, sterols, and most sesquiterpenes.

C5 isoprenoid biosynthesis, non-mevalonate pathway (module M00096, complete in this genome):
1) D-Glyceraldehyde 3-phosphate + Pyruvate <=> 1-Deoxy-D-xylulose 5-phosphate. Pyruvate + D-Glyceraldehyde 3-phosphate <=> 1-Deoxy-D-xylulose 5-phosphate + CO2 (R05636, EC 2.2.1.7). Catalysed by 1-deoxy-D-xylulose-5-phosphate synthase: dxs (K5O09_10725).
2) 1-Deoxy-D-xylulose 5-phosphate => 2-C-Methyl-D-erythritol 4-phosphate. 2-C-Methyl-D-erythritol 4-phosphate + NADP+ <=> 1-Deoxy-D-xylulose 5-phosphate + NADPH + H+ (R05688, EC 1.1.1.267). Catalysed by 1-deoxy-D-xylulose-5-phosphate reductoisomerase: dxr (K5O09_11890).
3) 2-C-Methyl-D-erythritol 4-phosphate => 4-(Cytidine 5'-diphospho)-2-C-methyl-D-erythritol. 2-C-Methyl-D-erythritol 4-phosphate + CTP <=> 4-(Cytidine 5'-diphospho)-2-C-methyl-D-erythritol + Diphosphate (R05633, EC 2.7.7.60). Catalysed by 2-C-methyl-D-erythritol 4-phosphate cytidylyltransferase: ispD (K5O09_02435).
4) 4-(Cytidine 5'-diphospho)-2-C-methyl-D-erythritol => 2-Phospho-4-(cytidine 5'-diphospho)-2-C-methyl-D-erythritol. 4-(Cytidine 5'-diphospho)-2-C-methyl-D-erythritol + ATP <=> 2-Phospho-4-(cytidine 5'-diphospho)-2-C-methyl-D-erythritol + ADP (R05634, EC 2.7.1.148). Catalysed by 4-diphosphocytidyl-2-C-methyl-D-erythritol kinase: K5O09_03655.
5) 2-Phospho-4-(cytidine 5'-diphospho)-2-C-methyl-D-erythritol => 2-C-Methyl-D-erythritol 2,4-cyclodiphosphate. 2-Phospho-4-(cytidine 5'-diphospho)-2-C-methyl-D-erythritol <=> 2-C-Methyl-D-erythritol 2,4-cyclodiphosphate + CMP (R05637, EC 4.6.1.12). Catalysed by 2-C-methyl-D-erythritol 2,4-cyclodiphosphate synthase: ispF (K5O09_02440).
6) 2-C-Methyl-D-erythritol 2,4-cyclodiphosphate => 1-Hydroxy-2-methyl-2-butenyl 4-diphosphate. 2-C-Methyl-D-erythritol 2,4-cyclodiphosphate + 2 Reduced ferredoxin <=> 1-Hydroxy-2-methyl-2-butenyl 4-diphosphate + H2O + 2 Oxidized ferredoxin (R08689, EC 1.17.7.1). Catalysed by (E)-4-hydroxy-3-methylbut-2-enyl-diphosphate synthase: ispG (K5O09_11870). Alternatively: 1-Hydroxy-2-methyl-2-butenyl 4-diphosphate + H2O + Oxidized flavodoxin <=> 2-C-Methyl-D-erythritol 2,4-cyclodiphosphate + Reduced flavodoxin (R10859, EC 1.17.7.3). Catalysed by (E)-4-hydroxy-3-methylbut-2-enyl-diphosphate synthase: ispG.
7) 1-Hydroxy-2-methyl-2-butenyl 4-diphosphate => Isopentenyl diphosphate. 1-Hydroxy-2-methyl-2-butenyl 4-diphosphate + 2 Reduced ferredoxin + 2 H+ <=> Isopentenyl diphosphate + 2 Oxidized ferredoxin + H2O (R05884, EC 1.17.7.4). Catalysed by 4-hydroxy-3-methylbut-2-en-1-yl diphosphate reductase: K5O09_04215.
8) Isopentenyl diphosphate <=> Dimethylallyl diphosphate (R01123, EC 5.3.3.2). Catalysed by isopentenyl-diphosphate Delta-isomerase: fni (K5O09_00605).

C5 isoprenoid biosynthesis, mevalonate pathway (module M00095, complete in this genome):
1) Acetyl-CoA <=> Acetoacetyl-CoA. 2 Acetyl-CoA <=> CoA + Acetoacetyl-CoA (R00238, EC 2.3.1.9). Catalysed by acetyl-CoA C-acetyltransferase: K5O09_15945.
2) Acetoacetyl-CoA + Acetyl-CoA => (S)-3-Hydroxy-3-methylglutaryl-CoA. (S)-3-Hydroxy-3-methylglutaryl-CoA + CoA <=> Acetyl-CoA + H2O + Acetoacetyl-CoA (R01978, EC 2.3.3.10). Catalysed by hydroxymethylglutaryl-CoA synthase: K5O09_05935.
3) (S)-3-Hydroxy-3-methylglutaryl-CoA => (R)-Mevalonate. (R)-Mevalonate + CoA + 2 NADP+ <=> (S)-3-Hydroxy-3-methylglutaryl-CoA + 2 NADPH + 2 H+ (R02082, EC 1.1.1.34). Catalysed by hydroxymethylglutaryl-CoA reductase (NADPH): K5O09_05940.
4) (R)-Mevalonate => (R)-5-Phosphomevalonate. ATP + (R)-Mevalonate <=> ADP + (R)-5-Phosphomevalonate (R02245, EC 2.7.1.36). Catalysed by mevalonate kinase: mvk (K5O09_00620).
5) (R)-5-Phosphomevalonate => (R)-5-Diphosphomevalonate. ATP + (R)-5-Phosphomevalonate <=> ADP + (R)-5-Diphosphomevalonate (R03245, EC 2.7.4.2). Catalysed by phosphomevalonate kinase: K5O09_00610.
6) (R)-5-Diphosphomevalonate => Isopentenyl diphosphate. ATP + (R)-5-Diphosphomevalonate <=> ADP + Orthophosphate + Isopentenyl diphosphate + CO2 (R01121, EC 4.1.1.33). Catalysed by diphosphomevalonate decarboxylase: mvaD (K5O09_00615).
7) Isopentenyl diphosphate <=> Dimethylallyl diphosphate. Reaction R01123 (fni), as in step 8 of module M00096.

C10-C20 isoprenoid biosynthesis, bacteria (module M00364, complete in this genome):
1) Dimethylallyl diphosphate + Isopentenyl diphosphate => Geranyl diphosphate. Dimethylallyl diphosphate + Isopentenyl diphosphate <=> Diphosphate + Geranyl diphosphate (R01658, EC 2.5.1.1). Catalysed by geranylgeranyl diphosphate synthase, type I: K5O09_08585.
2) Geranyl diphosphate + Isopentenyl diphosphate => trans,trans-Farnesyl diphosphate. Geranyl diphosphate + Isopentenyl diphosphate <=> Diphosphate + trans,trans-Farnesyl diphosphate (R02003, EC 2.5.1.10). Catalysed by geranylgeranyl diphosphate synthase, type I: K5O09_08585.
3) trans,trans-Farnesyl diphosphate + Isopentenyl diphosphate => Geranylgeranyl diphosphate. trans,trans-Farnesyl diphosphate + Isopentenyl diphosphate <=> Diphosphate + Geranylgeranyl diphosphate (R02061, EC 2.5.1.29). Catalysed by geranylgeranyl diphosphate synthase, type I: K5O09_08585.

Further reactions:
Geranyl diphosphate + Isopentenyl diphosphate => 2-cis,6-trans-Farnesyl diphosphate. Geranyl diphosphate + Isopentenyl diphosphate <=> 2-cis,6-trans-Farnesyl diphosphate + Diphosphate (R08528, EC 2.5.1.68). Catalysed by short-chain Z-isoprenyl diphosphate synthase: K5O09_04160.
1-Hydroxy-2-methyl-2-butenyl 4-diphosphate => Dimethylallyl diphosphate. Dimethylallyl diphosphate + 2 Oxidized ferredoxin + H2O <=> 1-Hydroxy-2-methyl-2-butenyl 4-diphosphate + 2 Reduced ferredoxin + 2 H+ (R08210, EC 1.17.7.4). Catalysed by 4-hydroxy-3-methylbut-2-en-1-yl diphosphate reductase: K5O09_04215.
trans,trans-Farnesyl diphosphate => di-trans,poly-cis-Undecaprenyl diphosphate. trans,trans-Farnesyl diphosphate + 8 Isopentenyl diphosphate <=> di-trans,poly-cis-Undecaprenyl diphosphate + 8 Diphosphate (R06447, EC 2.5.1.31). Catalysed by undecaprenyl diphosphate synthase: K5O09_12215.

Modules complete in this genome:
C10-C20 isoprenoid biosynthesis, bacteria (M00364)
C10-C20 isoprenoid biosynthesis, archaea (M00365)
C5 isoprenoid biosynthesis, mevalonate pathway (M00095)
C5 isoprenoid biosynthesis, non-mevalonate pathway (M00096)
